One subsystem of Arthrobacter_sp__Leaf145_SEED_model (roschlec/phdproject), a genome-scale metabolic model of Arthrobacter sp. Leaf145: 19 reactions and 29 genes.
The model file names no subsystems; reactions are grouped by the subsystem or pathway that their identifiers have in BiGG, VMH, KEGG or MetaCyc, so a group may be only a fragment of its pathway.

1. 5-Amino-2-oxopentanoate:2-oxoglutarate aminotransferase, EC 2.6.1.9
   2-Oxoglutarate + L-histidinol-phosphate ⇌ L-Glutamate + imidazole acetol-phosphate  (cytosol_0)
   Genes: fig|1736274.4.peg.1593 and fig|1736274.4.peg.4205

2. N-Formyl-L-glutamate amidohydrolase, EC 3.5.1.68
   H2O + N-Formyl-L-glutamate ⇌ L-Glutamate + Formate  (cytosol_0)
   Genes: fig|1736274.4.peg.1728

3. N-Formimino-L-glutamate formiminohydrolase, EC 3.5.3.8
   L-Glutamate + Formamide → H2O + N-Formimino-L-glutamate  (cytosol_0)
   Genes: fig|1736274.4.peg.1850 or fig|1736274.4.peg.2240

4. 5-Formiminotetrahydrofolate:L-glutamate N-formiminotransferase, EC 2.1.2.5
   L-Glutamate + 5-Formiminotetrahydrofolate ⇌ Tetrahydrofolate + N-Formimino-L-glutamate  (cytosol_0)
   Genes: fig|1736274.4.peg.3999

5. N-Formyl-L-aspartate amidohydrolase, EC 3.5.1.15, 3.5.1.8
   H2O + N-Formyl-L-aspartate ⇌ L-Aspartate + Formate  (cytosol_0)
   Genes: fig|1736274.4.peg.798

6. 1 5 phospho D ribosyl ATP diphosphate phospho alpha D ribosyl transferase, EC 2.4.2.17
   ATP + PRPP → PPi + H+ + Phosphoribosyl-ATP  (cytosol_0)
   Genes: fig|1736274.4.peg.3989

7. Phosphoribosyl-ATP pyrophosphohydrolase, EC 3.6.1.31
   H2O + Phosphoribosyl-ATP → PPi + 2 H+ + Phosphoribosyl-AMP  (cytosol_0)
   Genes: fig|1736274.4.peg.3990 and fig|1736274.4.peg.3986

8. 1-(5-phospho-D-ribosyl)-AMP 1,6-hydrolase, EC 3.5.4.19
   H2O + Phosphoribosyl-AMP ⇌ phosphoribosylformiminoaicar-phosphate  (cytosol_0)
   Genes: fig|1736274.4.peg.3990 and fig|1736274.4.peg.3986

9. N 5 Phospho D ribosylformimino 5 amino 1 5 phospho D ribosyl 4 imidazolecarboxamide ketol isomerase, EC 5.3.1.16
   H+ + phosphoribosylformiminoaicar-phosphate ⇌ phosphoribulosylformimino-AICAR-phosphate  (cytosol_0)
   Genes: fig|1736274.4.peg.4201

10. Imidazole-glycerol-3-phosphate synthase, EC 2.4.2.-, 4.1.3.-, 4.3.2.10
   L-Glutamine + phosphoribulosylformimino-AICAR-phosphate → L-Glutamate + 2 H+ + D-erythro-imidazol-glycerol-phosphate + AICAR  (cytosol_0)
   Genes: fig|1736274.4.peg.3988 and fig|1736274.4.peg.4203

11. D-erythro-1-(Imidazol-4-yl)glycerol 3-phosphate hydro-lyase, EC 4.2.1.19
   D-erythro-imidazol-glycerol-phosphate → H2O + imidazole acetol-phosphate  (cytosol_0)
   Genes: fig|1736274.4.peg.4204 or fig|1736274.4.peg.311

12. L-Histidinol-phosphate phosphohydrolase, EC 3.1.3.15
   H2O + L-histidinol-phosphate → Phosphate + L-Histidinol  (cytosol_0)
   Genes: fig|1736274.4.peg.727 or fig|1736274.4.peg.3377

13. L-Histidinol:NAD+ oxidoreductase, EC 1.1.1.23
   NAD + L-Histidinol ⇌ NADH + H+ + L-Histidinal  (cytosol_0)
   Genes: fig|1736274.4.peg.4084 or fig|1736274.4.peg.4084

14. L-Histidinal:NAD+ oxidoreductase, EC 1.1.1.23
   H2O + NAD + L-Histidinal → NADH + 2 H+ + L-Histidine  (cytosol_0)
   Genes: fig|1736274.4.peg.4084 or fig|1736274.4.peg.4084

15. L histidine ammonia lyase urocanate forming, EC 4.3.1.3
   L-Histidine → NH3 + Urocanate  (cytosol_0)
   Genes: fig|1736274.4.peg.1262 or fig|1736274.4.peg.2758

16. 4,5-Dihydro-4-oxo-5-imidazolepropanoate hydro-lyase, EC 4.2.1.49
   H+ + 4-Imidazolone-5-propanoate ⇌ H2O + Urocanate  (cytosol_0)
   Genes: fig|1736274.4.peg.2759

17. L histidine carboxy lyase histamine forming, EC 4.1.1.22, 4.1.1.28
   H+ + L-Histidine ⇌ CO2 + Histamine  (cytosol_0)
   Genes: fig|1736274.4.peg.3569

18. 4-imidazolone-5-propanoate amidohydrolase, EC 3.5.2.7
   H2O + H+ + 4-Imidazolone-5-propanoate → N-Formimino-L-glutamate  (cytosol_0)
   Genes: fig|1736274.4.peg.2528

19. Imidazole acetaldehyde:NAD+ oxidoreductase, EC 1.2.1.3
   H2O + NAD + Imidazole acetaldehyde → NADH + 2 H+ + 4-Imidazoleacetate  (cytosol_0)
   Genes: fig|1736274.4.peg.1178 or fig|1736274.4.peg.3170 or fig|1736274.4.peg.3325 or fig|1736274.4.peg.1227 or fig|1736274.4.peg.3135 or fig|1736274.4.peg.283

Subsystem: Histidine metabolism